Path2Models BMID000000142218: Glycine, serine and threonine metabolism
Organism: Streptococcus pneumoniae SPN994038
15 reactions and 16 genes.
The model assigns no subsystems; reactions are grouped by the KEGG pathway of their KEGG reaction, so a group may be only a fragment of its pathway. Arrows are two-way because the pipeline did not curate directions.

1. 2-Phospho-D-glycerate 2,3-phosphomutase, EC 5.4.2.1, 5.4.2.4
   3-phospho-D-glycerate <-> 2-phospho-D-glycerate  (intracellular)
   Genes: SPN994038_02550 or SPN994038_08740 or SPN994038_14400

2. ATP:L-aspartate 4-phosphotransferase, EC 2.7.2.4
   ATP + L-aspartate(1-) <-> 4-phosphonato-L-aspartic acid(2-) + ADP  (intracellular)
   Genes: SPN994038_03940

3. L-Aspartate-4-semialdehyde:NADP+ oxidoreductase (phosphorylating), EC 1.2.1.11
   H(+) + 4-phosphonato-L-aspartic acid(2-) + NADPH <-> L-aspartate 4-semialdehyde + NADP(+) + phosphate  (intracellular)
   Genes: SPN994038_09020

4. L-Homoserine:NAD+ oxidoreductase, EC 1.1.1.3
   H(+) + NADH(2-) + L-aspartate 4-semialdehyde <-> L-homoserine zwitterion + NAD(+)  (intracellular)
   Genes: SPN994038_11810

5. ATP:L-homoserine O-phosphotransferase, EC 2.7.1.39
   H(+) + O-phosphonato-L-homoserine(2-) + ADP <-> ATP + L-homoserine zwitterion  (intracellular)
   Genes: SPN994038_11800

6. L-homoserine:NADP+ oxidoreductase, EC 1.1.1.3
   H(+) + L-aspartate 4-semialdehyde + NADPH <-> L-homoserine zwitterion + NADP(+)  (intracellular)
   Genes: SPN994038_11810

7. dihydrolipoylprotein:NAD+ oxidoreductase, EC 1.8.1.4
   H(+) + NADH(2-) + lipoylprotein <-> dihydrolipoylprotein + NAD(+)  (intracellular)
   Genes: SPN994038_10340

8. S-aminomethyldihydrolipoylprotein:(6S)-tetrahydrofolate aminomethyltransferase (ammonia-forming), EC 2.1.2.10
   NH4(+) + dihydrolipoylprotein + (6R)-5,10-methylenetetrahydrofolate <-> (6S)-5,6,7,8-tetrahydrofolate + S(8)-aminomethyldihydrolipoylprotein  (intracellular)
   Genes: SPN994038_09110

9. 5,10-Methylenetetrahydrofolate:glycine hydroxymethyltransferase, EC 2.1.2.1
   (6R)-5,10-methylenetetrahydrofolate + H2O + glycine <-> L-serine + (6S)-5,6,7,8-tetrahydrofolate  (intracellular)
   Genes: SPN994038_09110

10. L-serine ammonia-lyase, EC 4.2.1.13, 4.3.1.15, 4.3.1.17, 4.3.1.19
   NH4(+) + pyruvate <-> L-serine  (intracellular)
   Genes: SPN994038_01370 or SPN994038_01380 or SPN994038_04270

11. L-serine hydro-lyase [adding 1-C-(indol-3-yl)glycerol 3-phosphate; L-tryptophan and glyceraldehyde-3-phosphate-forming], EC 4.2.1.20
   H2O + D-glyceraldehyde 3-phosphate + L-tryptophan zwitterion <-> L-serine + (1S,2R)-1-C-(indol-3-yl)glycerol 3-phosphate(2-)  (intracellular)
   Genes: SPN994038_15850 or SPN994038_15860

12. L-Serine:glyoxylate aminotransferase, EC 2.6.1.45
   L-serine + glyoxylate <-> glycine + 3-hydroxypyruvate  (intracellular)
   Genes: SPN994038_09110

13. L-threonine ammonia-lyase (2-oxobutanoate-forming), EC 4.3.1.19
   NH4(+) + 2-oxobutanoate <-> L-threonine zwitterion  (intracellular)
   Genes: SPN994038_04270

14. O-phospho-L-homoserine phosphate-lyase (adding water;L-threonine-forming), EC 4.2.3.1, 4.2.99.2
   O-phosphonato-L-homoserine(2-) + H2O <-> L-threonine zwitterion + phosphate  (intracellular)
   Genes: SPN994038_18150

15. Trimethylaminoacetate:L-homosysteine S-methyltransferase, EC 2.1.1.5
   homocysteine zwitterion + betaine <-> N,N-dimethylglycine zwitterion + L-methionine zwitterion  (intracellular)
   Genes: SPN994038_05280

Genes: SPN994038_02550, SPN994038_08740, SPN994038_14400, SPN994038_03940, SPN994038_09110, SPN994038_04270, SPN994038_18150, SPN994038_09020, SPN994038_01370, SPN994038_01380, SPN994038_11800, SPN994038_11810, SPN994038_10340, SPN994038_15850, SPN994038_15860, SPN994038_05280